Organism: Mus musculus
Category: Metabolite Pathway / Metabolic

Description:
A triglyceride (TG, triacylglycerol, TAG, or triacylglyceride) is an ester derived from glycerol and three fatty acids. Triglycerides are the main constituents of body fat in humans and other animals, as well as vegetable fat. They are also present in the blood to enable the bidirectional transference of adipose fat and blood glucose from the liver, and are a major component of human skin oils. (Wikipedia) De novo biosynthesis of triglycerides is also known as the phosphatidic acid pathway, and it is mainly associated with the liver and adipose tissue. All membrane-localized enzymes are coloured dark green in the image. First, dihydroxyacetone phosphate (or glycerone phosphate) from glycolysis is used by the cytosolic enzyme glycerol-3-phosphate dehydrogenase [NAD(+)] to synthesize sn-glycerol 3-phosphate. Second, the mitochondrial outer membrane enzyme glycerol-3-phosphate acyltransferase esterifies an acyl-group to the sn-1 position of sn-glycerol 3-phosphate to form 1-acyl-sn-glycerol 3-phosphate (lysophosphatidic acid or LPA). The next three steps are localized to the endoplasmic reticulum membrane. The enzyme 1-acyl-sn-glycerol-3-phosphate acyltransferase converts LPA into phosphatidic acid (1,2-diacyl-sn-glycerol 3-phosphate) by esterifying an acyl-group to the sn-2 position of the glycerol backbone. Next, magnesium-dependent phosphatidate phosphatase catalyzes the conversion of phosphatidic acid into diacylglycerol. Last, the enzyme diacylglycerol O-acyltransferase synthesizes triacylglycerol from diacylglycerol and a fatty acyl-CoA.

Proteins:
Glycerol-3-phosphate dehydrogenase [NAD(+)], cytoplasmic (Gpd1, P13707)

Metabolites:
Coenzyme A; Decanoyl-CoA; DG(i-24:0/10:0/0:0); Dihydroxyacetone phosphate; Glycerol 3-phosphate; Hydrogen Ion; Isoheptadecanoyl-CoA; Isotetracosanoyl-CoA; LysoPA(i-24:0/0:0); NAD; NADH; PA(i-24:0/10:0); Phosphate; TG(i-24:0/10:0/i-17:0); Water

Reactions among these elements:
1. Dihydroxyacetone phosphate + NADH => Glycerol 3-phosphate + NAD; enzyme: Glycerol-3-phosphate dehydrogenase [NAD(+)], cytoplasmic (Gpd1)
2. Isotetracosanoyl-CoA + Glycerol 3-phosphate => Coenzyme A + LysoPA(i-24:0/0:0); enzyme: Glycerol-3-phosphate acyltransferase (Gpam)
3. LysoPA(i-24:0/0:0) + Decanoyl-CoA => Coenzyme A + PA(i-24:0/10:0); enzyme: 1-Acyl-sn-glycerol-3-phosphate acyltransferase
4. PA(i-24:0/10:0) + Water => DG(i-24:0/10:0/0:0) + Phosphate; enzyme: Phosphatidate phosphatase
5. DG(i-24:0/10:0/0:0) + Isoheptadecanoyl-CoA => TG(i-24:0/10:0/i-17:0) + Coenzyme A; enzyme: Diacylglycerol O-acyltransferase

References:
PMID 3027100, PMID 3755721, PMID 3015943, PMID 1721057, PMID 16682971, PMID 16141072, PMID 9299423, PMID 14656967, PMID 15367102, PMID 11792863, PMID 11138012, PMID 9789033

Pathway: De Novo Triacylglycerol Biosynthesis TG(i-24:0/10:0/i-17:0) (SMP0149451)